mcadre_results (LewisLabUCSD/iCHO3K): Transport, Nuclear
Organism: Homo sapiens
44 reactions.

1. 35cGMP nuclear transport (35CGMPtn)
   3',5'-Cyclic GMP [cytosol] ⇌ 3',5'-Cyclic GMP [nucleus]

2. acetyl-CoA transport, nuclear (ACCOAtn)
   Acetyl-CoA [cytosol] ⇌ Acetyl-CoA [nucleus]

3. Acetylcholin transport, nuclear trhough pores (ACHtn)
   Acetylcholine [nucleus] ⇌ Acetylcholine [cytosol]

4. ATP diffusion in nucleus (ATPtn)
   ATP [cytosol] ⇌ ATP [nucleus]

5. biocytin transport, nuclear (BIOCYTtn)
   Biocytin [cytosol] ⇌ Biocytin [nucleus]

6. Biotin transport, nuclear (BTNtn)
   Biotin [cytosol] ⇌ Biotin [nucleus]

7. Choline transport, nuclear through pores (CHOLtn)
   Choline [cytosol] ⇌ Choline [nucleus]

8. coenzyme A transport, nuclear (COAtn)
   CoA [cytosol] ⇌ CoA [nucleus]

9. cytidine  transport in nucleus (CYTDtn)
   Cytidine [cytosol] ⇌ Cytidine [nucleus]

10. dATP diffusion in nucleus (DATPtn)
   dATP [cytosol] ⇌ dATP [nucleus]

11. dCTP diffusion in nucleus (DCTPtn)
   dCTP [cytosol] ⇌ dCTP [nucleus]

12. dGTP diffusion in nucleus (DGTPtn)
   dGTP [cytosol] ⇌ dGTP [nucleus]

13. dIDP nuclear transport (DIDPtn)
   dIDP [cytosol] ⇌ dIDP [nucleus]

14. dITP nuclear transport (DITPtn)
   dITP [cytosol] ⇌ dITP [nucleus]

15. dNAD transport, nuclear trhough pore (DNADtn)
   Deamino-NAD+ [cytosol] ⇌ Deamino-NAD+ [nucleus]

16. dTDP nuclear transport (DTDPtn)
   dTDP [cytosol] ⇌ dTDP [nucleus]

17. dTTP diffusion in nucleus (DTTPtn)
   dTTP [cytosol] ⇌ dTTP [nucleus]

18. dUDP nuclear transport (DUDPtn)
   dUDP [cytosol] ⇌ dUDP [nucleus]

19. dUMP nuclear transport (DUMPtn)
   dUMP [cytosol] ⇌ dUMP [nucleus]

20. deoxyuridine  transport in nucleus (DURItn)
   Deoxyuridine [cytosol] ⇌ Deoxyuridine [nucleus]

21. GMP nuclear transport (GMPtn)
   GMP [cytosol] ⇌ GMP [nucleus]

22. hydrogen peroxide nuclear transport (H2O2tn)
   Hydrogen peroxide [cytosol] ⇌ Hydrogen peroxide [nucleus]

23. H2O transport, nuclear (H2Otn)
   H2O [nucleus] ⇌ H2O [cytosol]

24. 4-hydroxyretinoic acid transport, Nuclear (HRETNtn)
   4 hydroxy retinoic acid [cytosol] ⇌ 4 hydroxy retinoic acid [nucleus]

25. IDP nuclear transport (IDPtn)
   IDP [cytosol] ⇌ IDP [nucleus]

26. ITP nuclear transport (ITPtn)
   ITP [cytosol] ⇌ ITP [nucleus]

27. L-lysine transport, nuclear (LYStn)
   L-Lysine [cytosol] ⇌ L-Lysine [nucleus]

28. inositol 1,4-bisphosphate nuclear transport (diffusion) (MI14Ptn)
   1D-myo-Inositol 1,4-bisphosphate [cytosol] ⇌ 1D-myo-Inositol 1,4-bisphosphate [nucleus]

29. inositol 1-phosphate nuclear transport (diffusion) (MI1P_Dtn)
   1D-myo-Inositol 1-phosphate [cytosol] ⇌ 1D-myo-Inositol 1-phosphate [nucleus]

30. NAD transport, nuclear through pores (NADtn)
   NAD+ [nucleus] ⇌ NAD+ [cytosol]

31. ammonia nuclear transport (NH4tn)
   Ammonium [cytosol] ⇌ Ammonium [nucleus]

32. NICRNT transport, nuclear trhough pore (NICRNTtn)
   Nicotinate D-ribonucleotide [cytosol] ⇌ Nicotinate D-ribonucleotide [nucleus]

33. NMN transport, nuclear trhough pore (NMNtn)
   NMN [cytosol] ⇌ NMN [nucleus]

34. superoxide anion transport via diffusion (nucleus) (O2Stn)
   Superoxide anion [cytosol] ⇌ Superoxide anion [nucleus]

35. O2 nuclear transport (O2tn)
   O2 [cytosol] ⇌ O2 [nucleus]

36. 4-oxo-retinoic acid transport, Nuclear (ORETNtn)
   4-oxo-retonoic acid [cytosol] ⇌ 4-oxo-retonoic acid [nucleus]

37. 13-cis-4-oxo-retinoic acid transport, Nuclear (ORETNtn2)
   13-cis-oxo-retinoic acid [cytosol] ⇌ 13-cis-oxo-retinoic acid [nucleus]

38. phosphatidylinositol 4,5-bisphosphate nuclear transport (diffusion) (PAIL45P_HStn)
   phosphatidylinositol 4,5-bisphosphate (Homo sapiens) [cytosol] ⇌ phosphatidylinositol 4,5-bisphosphate (Homo sapiens) [nucleus]

39. phosphatidylinositol 4-phosphate nuclear transport (diffusion) (PAIL4P_HStn)
   1-Phosphatidyl-1D-myo-inositol 4-phosphate (Homo sapiens) [cytosol] ⇌ 1-Phosphatidyl-1D-myo-inositol 4-phosphate (Homo sapiens) [nucleus]

40. phosphatidylinositol nuclear transport (diffusion) (PAIL_HStn)
   phosphatidylinositol (homo sapiens) [cytosol] ⇌ phosphatidylinositol (homo sapiens) [nucleus]

41. phosphatidate transport, nuclear (PA_HStn)
   phosphatidic acid (homo sapiens) [cytosol] ⇌ phosphatidic acid (homo sapiens) [nucleus]

42. phosphate transport, nuclear (PItn)
   Phosphate [nucleus] ⇌ Phosphate [cytosol]

43. 13-cis-retinoic acid transport, nuclear (RAtn3)
   13-cis-retinoate [cytosol] ⇌ 13-cis-retinoate [nucleus]

44. uridine  transport in nucleus (Uritn)
   Uridine [cytosol] ⇌ Uridine [nucleus]